One subsystem of Path2Models BMID000000142329, a genome-scale metabolic model of Chlamydia trachomatis L2b/8200/07: 12 reactions and 16 genes.
The model assigns no subsystems; reactions are grouped by the KEGG pathway of their KEGG reaction, so a group may be only a fragment of its pathway. Arrows are two-way because the pipeline did not curate directions.

1. ATP:L-aspartate 4-phosphotransferase, EC 2.7.2.4
   ATP + L-aspartate(1-) <-> 4-phosphonato-L-aspartic acid(2-) + ADP  (intracellular)
   Genes: L2B8200_00375 or MetaCyc_GJU4_383_MONOMER or MetaCyc_GJU4_713_MONOMER

2. L-Aspartate-4-semialdehyde:NADP+ oxidoreductase (phosphorylating), EC 1.2.1.11
   H(+) + 4-phosphonato-L-aspartic acid(2-) + NADPH <-> L-aspartate 4-semialdehyde + NADP(+) + phosphate  (intracellular)
   Genes: L2B8200_00376 or MetaCyc_GJU4_384_MONOMER

3. L-aspartate-4-semialdehyde hydro-lyase [adding pyruvate and cyclizing; (2S,4S)-4-hydroxy-2,3,4,5-tetrahydrodipicolinate-forming], EC 4.3.3.-, 4.3.3.7
   pyruvate + L-aspartate 4-semialdehyde <-> H(+) + H2O + (4S)-4-hydroxy-2,3,4,5-tetrahydro-(2S)-dipicolinate  (intracellular)
   Genes: L2B8200_00374 or MetaCyc_GJU4_382_MONOMER

4. L-homoserine:NADP+ oxidoreductase, EC 1.1.1.3
   H(+) + L-aspartate 4-semialdehyde + NADPH <-> L-homoserine zwitterion + NADP(+)  (intracellular)
   Genes: MetaCyc_GJU4_383_MONOMER

5. 2,3,4,5-Tetrahydrodipicolinate:NADP+ oxidoreductase, EC 1.3.1.26
   H(+) + NADPH + (S)-2,3-dihydrodipicolinate <-> (S)-2,3,4,5-tetrahydrodipicolinate(2-) + NADP(+)  (intracellular)
   Genes: L2B8200_00377

6. LL-2,6-diaminoheptanedioate:2-oxoglutarate aminotransferase, EC 2.6.1.83
   H(+) + H2O + (S)-2,3,4,5-tetrahydrodipicolinate(2-) + L-glutamate <-> 2-oxoglutarate + (2S,6S)-2,6-diaminopimelic acid dizwitterion  (intracellular)
   Genes: L2B8200_00404 or MetaCyc_GJU4_412_MONOMER

7. LL-2,6-Diaminoheptanedioate 2-epimerase, EC 5.1.1.7
   (2S,6S)-2,6-diaminopimelic acid dizwitterion <-> meso-2,6-diaminopimelic acid dizwitterion  (intracellular)
   Genes: L2B8200_00448 or MetaCyc_GJU4_456_MONOMER

8. UDP-N-acetylmuramoyl-L-alanyl-D-glutamate:(L)-meso-2,6-diaminoheptanedioate gamma-ligase (ADP-forming), EC 6.3.2.13
   H(+) + UDP-N-acetylmuramoyl-L-alanyl-D-gamma-glutamyl-meso-2,6-diaminoheptanedioate(4-) + ADP + phosphate <-> ATP + meso-2,6-diaminopimelic acid dizwitterion + UDP-N-acetylmuramoyl-L-alanyl-D-glutamate(4-)  (intracellular)
   Genes: L2B8200_00274 or MetaCyc_GJU4_283_MONOMER

9. meso-2,6-diaminoheptanedioate carboxy-lyase (L-lysine-forming), EC 4.1.1.20
   H(+) + meso-2,6-diaminopimelic acid dizwitterion <-> CO(2) + L-lysinium(1+)  (intracellular)

10. 2,3,4,5-Tetrahydrodipicolinate:NAD+ oxidoreductase, EC 1.3.1.26
   H(+) + NADH(2-) + (S)-2,3-dihydrodipicolinate <-> (S)-2,3,4,5-tetrahydrodipicolinate(2-) + NAD(+)  (intracellular)
   Genes: L2B8200_00377

11. R04336, EC 3.5.99.-
   H(+) + H2O + (S)-2,3,4,5-tetrahydrodipicolinate(2-) <-> (S)-2-amino-6-oxopimelate  (intracellular)

12. UDP-N-acetylmuramoyl-L-alanyl-D-glutamyl-meso-2,6-diaminoheptanedioate:D-alanyl-D-alanine ligase(ADP-forming), EC 6.3.2.10, 6.3.2.15
   H(+) + UDP-N-acetylmuramoyl-L-alanyl-D-glutamyl-6-carboxy-L-lysyl-D-alanyl-D-alanine + ADP + phosphate <-> UDP-N-acetylmuramoyl-L-alanyl-D-gamma-glutamyl-meso-2,6-diaminoheptanedioate(4-) + ATP + D-alanyl-D-alanine  (intracellular)
   Genes: L2B8200_00804 or MetaCyc_GJU4_805_MONOMER

Genes: L2B8200_00375, MetaCyc_GJU4_383_MONOMER, MetaCyc_GJU4_713_MONOMER, L2B8200_00376, MetaCyc_GJU4_384_MONOMER, L2B8200_00404, MetaCyc_GJU4_412_MONOMER, L2B8200_00804, MetaCyc_GJU4_805_MONOMER, L2B8200_00374, MetaCyc_GJU4_382_MONOMER, L2B8200_00377, L2B8200_00448, MetaCyc_GJU4_456_MONOMER, L2B8200_00274, MetaCyc_GJU4_283_MONOMER

Subsystem: Lysine biosynthesis